Aquificota (hariszaf/metabolic_toy_model): D-Glutamine and D-glutamate metabolism
Organism: an organism or community that the file does not name
3 reactions and 3 genes.
The model file names no subsystems; reactions are grouped by the subsystem or pathway that their identifiers have in BiGG, VMH, KEGG or MetaCyc, so a group may be only a fragment of its pathway.

reaction | equation | compartment | EC | gene rule | PMID
rxn02286_c0: UDP-N-acetylmuramate:L-alanine ligase (ADP-forming) | ATP + L-Alanine + UDP-MurNAc => ADP + Phosphate + H+ + UDP-N-acetylmuramoyl-L-alanine | cytosol | 6.3.2.8 | AAC07323 | -
rxn02008_c0: UDP-N-acetylmuramoyl-L-alanine:D-glutamate ligase(ADP-forming) | ATP + D-Glutamate + UDP-N-acetylmuramoyl-L-alanine => ADP + Phosphate + H+ + UDP-N-acetylmuramoyl-L-alanyl-D-glutamate | cytosol | 6.3.2.9 | AAC07814 | -
rxn00193_c0: glutamate racemase | L-Glutamate <=> D-Glutamate | cytosol | 5.1.1.3 | AAC06621 | -

Genes: AAC07323, AAC07814, AAC06621